EMBL GEMs Vibrio parahaemolyticus RIMD 2210633: Tyrosine metabolism
Organism: Vibrio parahaemolyticus RIMD 2210633
5 reactions and 4 genes.
The model file names no subsystems; reactions are grouped by the subsystem or pathway that their identifiers have in BiGG, VMH, KEGG or MetaCyc, so a group may be only a fragment of its pathway.

reaction | equation | compartment | EC | gene rule | PMID
4 Hydroxyphenylpyruvateoxygen oxidoreductase | 3-(4-Hydroxyphenyl)pyruvate + O2 → CO2 + Homogentisate | cytosol | 1.13.11.27 | NP_797728.1 | -
Homogentisateoxygen 1 2 oxidoreductase  decyclizing | O2 + Homogentisate → H+ + 4 Maleylacetoacetate | cytosol | 1.13.11.5 | NP_797729.1 | -
Maleylacetoacetate isomerase | 4 Maleylacetoacetate → 4 Fumarylacetoacetate | cytosol | 5.2.1.2 | NP_797731.1 | -
Fumarylacetoacetase | H2O + 4 Fumarylacetoacetate → Acetoacetate + Fumarate + H+ | cytosol | 3.7.1.2 | - | -
2-hydroxyhepta-2,4-diene-1,7-dioate isomerase | 2-Hydroxyhepta-2-4-dienedioate ⇌ 2-Oxohept-3-ene-1,7-dioate | cytosol | - | NP_800038.1 | -